One subsystem of Lactobacillus jensenii 1153 (Tjmoutinho/Lactobacillus), a genome-scale metabolic model of Lactobacillus jensenii 1153: 7 reactions and 6 genes.
The model file names no subsystems; reactions are grouped by the subsystem or pathway that their identifiers have in BiGG, VMH, KEGG or MetaCyc, so a group may be only a fragment of its pathway.

- H2O + NADP + 4-Oxobutanoate => NADPH + Succinate + 2 H+ in the cytosol. Succinate-semialdehyde:NADP+ oxidoreductase (EC 1.2.1.16, 1.2.1.79), encoded by 440497_._10_._peg_._358.
- ATP + NH3 + L-Aspartate => PPi + AMP + 2 H+ + L-Asparagine in the cytosol. L-Aspartate:ammonia ligase (AMP-forming) (EC 6.3.1.1, 6.3.5.4), encoded by 440497_._10_._peg_._553.
- H2O + NAD + 4-Oxobutanoate => NADH + Succinate + 2 H+ in the cytosol. Succinate-semialdehyde:NAD+ oxidoreductase (EC 1.2.1.16, 1.2.1.24), encoded by 440497_._10_._peg_._358.
- H2O + 2 ATP + CO2 + NH3 <=> 2 ADP + Phosphate + 3 H+ + Carbamoylphosphate in the cytosol. Carbon-dioxide:ammonia ligase (ADP-forming,carbamate-phosphorylating) (EC 6.3.4.16, 6.3.4.16-), encoded by 440497_._10_._peg_._755.
- 2-Oxoglutarate + L-Aspartate <=> L-Glutamate + Oxaloacetate in the cytosol. L-Aspartate:2-oxoglutarate aminotransferase (EC 2.6.1.1), encoded by 440497_._10_._peg_._1476.
- ATP + NH3 + L-Glutamate => ADP + Phosphate + L-Glutamine + H+ in the cytosol. L-Glutamate:ammonia ligase (ADP-forming) (EC 6.3.1.2), encoded by 440497_._10_._peg_._671.
- H2O + ATP + L-Aspartate + L-Glutamine => PPi + AMP + L-Glutamate + 2 H+ + L-Asparagine in the cytosol. L-aspartate:L-glutamine amido-ligase (AMP-forming) (EC 6.3.5.4), encoded by 440497_._10_._peg_._701.

Subsystem: Alanine, aspartate and glutamate metabolism